Nucleotide excision repair - Streptomyces sp. CdTB01
KEGG pathway scx03420
Organism: Streptomyces sp. CdTB01 (Prokaryotes > Bacteria > Actinomycetota > Streptomyces)
Genes are placed on KEGG's reference pathway by orthology. The organism may not use every step.
Class: Genetic Information Processing > Replication and repair

Nucleotide excision repair (NER) is a mechanism to recognize and repair bulky DNA damage caused by compounds, environmental carcinogens, and exposure to UV-light. In humans hereditary defects in the NER pathway are linked to at least three diseases: xeroderma pigmentosum (XP), Cockayne syndrome (CS), and trichothiodystrophy (TTD). The repair of damaged DNA involves at least 30 polypeptides within two different sub-pathways of NER known as transcription-coupled repair (TCR-NER) and global genome repair (GGR-NER). TCR refers to the expedited repair of lesions located in the actively transcribed strand of genes by RNA polymerase II (RNAP II). In GGR-NER the first step of damage recognition involves XPC-hHR23B complex together with XPE complex (in prokaryotes, uvrAB complex). The following steps of GGR-NER and TCR-NER are similar.

## Genes
- AS200_26830: transcription-repair coupling factor [K03723; EC 5.6.2.4]
- AS200_33310: ABC-ATPase UvrA [K03701]
- AS200_43955: ABC transporter [K03701]
- AS200_33255: excinuclease ABC subunit B [K03702]
- AS200_33335: excinuclease ABC subunit C [K03703]
- AS200_17905: ATP-dependent DNA helicase [K03657; EC 5.6.2.4]
- AS200_17925: ATP-dependent DNA helicase [K03657; EC 5.6.2.4]
- AS200_19780: ATP-dependent DNA helicase PcrA [K03657; EC 5.6.2.4]
- AS200_27720: hypothetical protein [K03657; EC 5.6.2.4]
- AS200_32995: DNA polymerase I [K02335; EC 2.7.7.7]
- AS200_04100: DNA ligase (NAD(+)) LigA [K01972; EC 6.5.1.2]
- AS200_15985: DNA ligase (NAD(+)) LigA [K01972; EC 6.5.1.2]
- AS200_25525: helicase [K10843; EC 5.6.2.4]
